One subsystem of Path2Models BMID000000140294, a genome-scale metabolic model of Rhodomicrobium vannielii (strain ATCC 17100 / ATH 3.1.1 / DSM 162 / LMG 4299): 18 reactions and 26 genes.
The model assigns no subsystems; reactions are grouped by the KEGG pathway of their KEGG reaction, so a group may be only a fragment of its pathway. Arrows are two-way because the pipeline did not curate directions.

- CoA + acetoacetyl-CoA(4-) ⇌ 2 acetyl-CoA(4-) in the intracellular. Acetyl-CoA:acetyl-CoA C-acetyltransferase (EC 2.3.1.16, 2.3.1.9), encoded by Rvan_0023 or Rvan_0045 or Rvan_0557 or Rvan_0850 or Rvan_3408. KEGG R00238.
- H(+) + pyruvate + D-glyceraldehyde 3-phosphate ⇌ CO(2) + 1-deoxy-D-xylulose 5-phosphate(2-) in the intracellular. 1-Deoxy-D-xylulose-5-phosphate pyruvate-lyase (carboxylating) (EC 2.2.1.7), encoded by Rvan_1973 or MetaCyc_GHZT_2000_MONOMER. KEGG R05636.
- H(+) + NADPH + 1-deoxy-D-xylulose 5-phosphate(2-) ⇌ 2-C-methyl-D-erythritol 4-phosphate(2-) + NADP(+) in the intracellular. 1-Deoxy-D-xylulose-5-phosphate isomeroreductase (EC 1.1.1.267), encoded by Rvan_2001 or MetaCyc_GHZT_2028_MONOMER. KEGG R05688.
- H(+) + diphosphate(3-) + 4-CDP-2-C-methyl-D-erythritol(2-) ⇌ H(+) + 2-C-methyl-D-erythritol 4-phosphate(2-) + CTP(3-) in the intracellular. CTP: 2-C-Methyl-D-erythritol 4-phosphate cytidylyltransferase (EC 2.7.7.60), encoded by Rvan_1326 or MetaCyc_GHZT_1343_MONOMER. KEGG R05633.
- Dimethylallyl diphosphate + H2O + NADP(+) ⇌ H(+) + NADPH + 1-hydroxy-2-methyl-2-(E)-butenyl 4-diphosphate in the intracellular. dimethyallyl diphosphate:NADP+ oxidoreductase (EC 1.17.1.2), encoded by Rvan_3014 or Rvan_3398 or MetaCyc_GHZT_3056_MONOMER or MetaCyc_GHZT_3444_MONOMER. KEGG R07219.
- H(+) + 2-C-methyl-D-erythritol 2,4-cyclic diphosphate(2-) + 2 reduced ferredoxin ⇌ 2 oxidized ferredoxin + H2O + 1-hydroxy-2-methyl-2-(E)-butenyl 4-diphosphate in the intracellular. (E)-4-hydroxy-3-methylbut-2-en-1-yl-diphosphate:oxidized ferredoxin oxidoreductase (hydrating) (EC 1.17.7.1), encoded by Rvan_3058 or MetaCyc_GHZT_3100_MONOMER. KEGG R08689.
- Dimethylallyl diphosphate + H2O + NAD(+) ⇌ H(+) + NADH(2-) + 1-hydroxy-2-methyl-2-(E)-butenyl 4-diphosphate in the intracellular. R08210 (EC 1.17.1.2), encoded by Rvan_3014 or Rvan_3398. KEGG R08210.
- H2O + NADP(+) + Isopentenyl diphosphate ⇌ H(+) + NADPH + 1-hydroxy-2-methyl-2-(E)-butenyl 4-diphosphate in the intracellular. isopentenyl-diphosphate:NAD(P)+ oxidoreductase (EC 1.17.1.2), encoded by Rvan_3014 or Rvan_3398 or MetaCyc_GHZT_3056_MONOMER or MetaCyc_GHZT_3444_MONOMER. KEGG R05884.
- H2O + NAD(+) + Isopentenyl diphosphate ⇌ H(+) + NADH(2-) + 1-hydroxy-2-methyl-2-(E)-butenyl 4-diphosphate in the intracellular. isopentenyl-diphosphate:NAD+ oxidoreductase (EC 1.17.1.2), encoded by Rvan_3014 or Rvan_3398. KEGG R08209.
- H(+) + Geranylgeranyl diphosphate + 3 NADPH ⇌ 3 NADP(+) + Phytyl diphosphate in the intracellular. geranylgeranyl reductase (EC 1.3.1.83), encoded by Rvan_1004 or MetaCyc_GHZT_1017_MONOMER. KEGG R02063.
- H(+) + 4-CDP-2-C-methyl-D-erythritol 2-phosphate + ADP ⇌ 4-CDP-2-C-methyl-D-erythritol(2-) + ATP in the intracellular. ATP:4-(Cytidine 5'-diphospho)-2-C-methyl-D-erythritol 2-phosphotransferase (EC 2.7.1.148), encoded by Rvan_0539 or MetaCyc_GHZT_543_MONOMER. KEGG R05634.
- 4-CDP-2-C-methyl-D-erythritol 2-phosphate ⇌ 2-C-methyl-D-erythritol 2,4-cyclic diphosphate(2-) + CMP in the intracellular. 2-Phospho-4-(cytidine 5'-diphospho)-2-C-methyl-D-erythritol CMP-lyase (cyclizing) (EC 4.6.1.12), encoded by Rvan_1326 or MetaCyc_GHZT_1343_MONOMER. KEGG R05637.
- Dimethylallyl diphosphate ⇌ Isopentenyl diphosphate in the intracellular. Isopentenyl-diphosphate delta3-delta2-isomerase (EC 5.3.3.2), no gene assigned. KEGG R01123.
- Dimethylallyl diphosphate + Isopentenyl diphosphate ⇌ Geranyl diphosphate + diphosphate(3-) in the intracellular. GPPSYN-RXN (EC 2.5.1.1, 2.5.1.10, 2.5.1.29), encoded by Rvan_0145 or Rvan_0153. KEGG R01658.
- Geranyl diphosphate + Isopentenyl diphosphate ⇌ diphosphate(3-) + Farnesyl diphosphate in the intracellular. Geranyl-diphosphate:isopentenyl-diphosphate geranyltrans-transferase (EC 2.5.1.1, 2.5.1.10, 2.5.1.29), encoded by Rvan_0145 or Rvan_0153. KEGG R02003.
- Farnesyl diphosphate + 8 Isopentenyl diphosphate ⇌ 8 diphosphate(3-) + Undecaprenyl diphosphate in the intracellular. (2E,6E)-farnesyl-diphosphate:isopentenyl-diphosphate cistransferase (adding 8 isopentenyl units) (EC 2.5.1.31), encoded by Rvan_1999 or MetaCyc_GHZT_2026_MONOMER. KEGG R06447.
- Farnesyl diphosphate + Isopentenyl diphosphate ⇌ diphosphate(3-) + Geranylgeranyl diphosphate in the intracellular. trans,trans-Farnesyl-diphosphate:isopentenyl-diphosphate farnesyltranstransferase (EC 2.5.1.29), encoded by Rvan_0153. KEGG R02061.
- Farnesyl diphosphate + 5 Isopentenyl diphosphate ⇌ 5 diphosphate(3-) + all-trans-Octaprenyl diphosphate in the intracellular. (2E,6E)-farnesyl-diphosphate:isopentenyl-diphosphate farnesyltranstransferase (adding 5 isopentenyl units) (EC 2.5.1.90), encoded by Rvan_2292. KEGG R09248.

Genes: Rvan_0023, Rvan_0045, Rvan_0557, Rvan_0850, Rvan_3408, Rvan_1973, MetaCyc_GHZT_2000_MONOMER, Rvan_2001, MetaCyc_GHZT_2028_MONOMER, Rvan_1326, MetaCyc_GHZT_1343_MONOMER, Rvan_0539, MetaCyc_GHZT_543_MONOMER, Rvan_3058, MetaCyc_GHZT_3100_MONOMER, Rvan_3014, Rvan_3398, MetaCyc_GHZT_3056_MONOMER, MetaCyc_GHZT_3444_MONOMER, Rvan_0145, Rvan_0153, Rvan_1999, MetaCyc_GHZT_2026_MONOMER, Rvan_1004, MetaCyc_GHZT_1017_MONOMER, Rvan_2292

Subsystem: Terpenoid backbone biosynthesis